Oscillatoria_formosa_PCC_6407_net_KBase_model (jackmeersman/ComputationalBiologyResearch): Purine metabolism
Organism: Kamptonema formosum PCC 6407
41 reactions and 91 genes.
The model file names no subsystems; reactions are grouped by the subsystem or pathway that their identifiers have in BiGG, VMH, KEGG or MetaCyc, so a group may be only a fragment of its pathway.

1. guanosine 3 5 bisdiphosphate 3 diphosphohydrolase, EC 3.1.7.2
   H2O + Guanosine 3',5'-bis(diphosphate) => PPi + GDP  (cytosol_0)
   Genes: kb|g.32187.CDS.5045

2. ATP:AMP phosphotransferase, EC 2.7.4.3
   ATP + AMP + H+ <=> 2 ADP  (cytosol_0)
   Genes: kb|g.32187.CDS.3341 or kb|g.32187.CDS.6554

3. 1-(5-Phospho-D-ribosyl)-5-amino-4-imidazolecarboxylate carboxy-lyase, EC 4.1.1.21
   H+ + 5'-Phosphoribosyl-4-carboxy-5-aminoimidazole => CO2 + AIR  (cytosol_0)
   Genes: ((kb|g.32187.CDS.1078) and (kb|g.32187.CDS.5842)) or ((kb|g.32187.CDS.1078)) or ((kb|g.32187.CDS.5842))

4. 2 Formamido N1 5 phosphoribosylacetamidine cyclo ligase ADP forming, EC 6.3.3.1
   ATP + 5'-Phosphoribosylformylglycinamidine <=> ADP + Phosphate + H+ + AIR  (cytosol_0)
   Genes: ((kb|g.32187.CDS.5386)) or ((kb|g.32187.CDS.5386))

5. Adenosine ribohydrolase, EC 3.2.2.1, 3.2.2.7, 3.2.2.8
   H2O + Adenosine <=> D-Ribose + Adenine  (cytosol_0)
   Genes: kb|g.32187.CDS.4131

6. AMP diphosphate phospho D ribosyltransferase, EC 2.4.2.7, 2.4.2.8
   PRPP + Adenine => PPi + AMP + H+  (cytosol_0)
   Genes: kb|g.32187.CDS.4205

7. 5 phosphoribosylamine diphosphate phospho alpha D ribosyltransferase glutamate amidating, EC 2.4.2.14
   H2O + L-Glutamine + PRPP => PPi + L-Glutamate + H+ + 5-Phosphoribosylamine  (cytosol_0)
   Genes: ((kb|g.32187.CDS.5774)) or ((kb|g.32187.CDS.5749 or kb|g.32187.CDS.778))

8. 5-Phospho-D-ribosylamine:glycine ligase (ADP-forming), EC 6.3.4.13
   ATP + Glycine + 5-Phosphoribosylamine => ADP + Phosphate + H+ + GAR  (cytosol_0)
   Genes: kb|g.32187.CDS.1842

9. 10 Formyltetrahydrofolate 5 phosphoribosylglycinamide formyltransferase, EC 2.1.2.2
   10-Formyltetrahydrofolate + GAR <=> H+ + Tetrahydrofolate + N-Formyl-GAR  (cytosol_0)
   Genes: ((kb|g.32187.CDS.229)) or ((kb|g.32187.CDS.229))

10. 10 Formyltetrahydrofolate 5 phosphoribosyl 5 amino 4 imidazolecarboxamide formyltransferase, EC 2.1.2.3
   10-Formyltetrahydrofolate + AICAR <=> Tetrahydrofolate + FAICAR  (cytosol_0)
   Genes: (kb|g.32187.CDS.2274) and (kb|g.32187.CDS.2274)

11. IMP 1,2-hydrolase (decyclizing), EC 2.1.2.3, 3.5.4.10
   H2O + IMP <=> FAICAR  (cytosol_0)
   Genes: (kb|g.32187.CDS.2274) and (kb|g.32187.CDS.2274)

12. 5 Phosphoribosylformylglycinamide L glutamine amido ligase ADP forming, EC 6.3.5.3
   H2O + ATP + L-Glutamine + N-Formyl-GAR => ADP + Phosphate + L-Glutamate + H+ + 5'-Phosphoribosylformylglycinamidine  (cytosol_0)
   Genes: (kb|g.32187.CDS.2961) and (kb|g.32187.CDS.2089) and (kb|g.32187.CDS.5246)

13. ATP GDP phosphotransferase, EC 2.7.4.6
   ATP + GDP <=> ADP + GTP  (cytosol_0)
   Genes: kb|g.32187.CDS.3113

14. IMP:L-aspartate ligase (GDP-forming), EC 6.3.4.4
   GTP + L-Aspartate + IMP => Phosphate + GDP + 2 H+ + Adenylosuccinate  (cytosol_0)
   Genes: kb|g.32187.CDS.3035

15. N6 1 2 dicarboxyethylAMP AMP lyase fumarate forming, EC 4.3.2.2
   Adenylosuccinate <=> AMP + Fumarate  (cytosol_0)
   Genes: ((kb|g.32187.CDS.4414)) or ((kb|g.32187.CDS.4414))

16. 1 5 Phosphoribosyl 5 amino 4 N succinocarboxamide imidazole AMP lyase, EC 4.3.2.2
   SAICAR <=> H+ + Fumarate + AICAR  (cytosol_0)
   Genes: ((kb|g.32187.CDS.4414)) or ((kb|g.32187.CDS.4414))

17. ATP:(d)GMP phosphotransferase, EC 2.7.4.12, 2.7.4.8
   ATP + H+ + dGMP <=> ADP + dGDP  (cytosol_0)
   Genes: ((kb|g.32187.CDS.4708)) or ((kb|g.32187.CDS.4708))

18. ATP dGDP phosphotransferase, EC 2.7.4.6
   ATP + dGDP <=> ADP + dGTP  (cytosol_0)
   Genes: kb|g.32187.CDS.3113

19. GMP diphosphate 5 phospho alpha D ribosyltransferase, EC 2.4.2.22, 2.4.2.7, 2.4.2.8
   PRPP + Guanine => PPi + H+ + GMP  (cytosol_0)
   Genes: kb|g.32187.CDS.5322

20. ATP GMP phosphotransferase, EC 2.7.4.8
   ATP + H+ + GMP <=> ADP + GDP  (cytosol_0)
   Genes: ((kb|g.32187.CDS.4708)) or ((kb|g.32187.CDS.4708))

21. 1 5 Phosphoribosyl 5 amino 4 carboxyimidazole L aspartate ligase ADP forming, EC 6.3.2.6
   ATP + L-Aspartate + 5'-Phosphoribosyl-4-carboxy-5-aminoimidazole => ADP + Phosphate + H+ + SAICAR  (cytosol_0)
   Genes: ((kb|g.32187.CDS.1048)) or ((kb|g.32187.CDS.5386))

22. ATP IDP phosphotransferase, EC 2.7.4.6
   ATP + IDP <=> ADP + ITP  (cytosol_0)
   Genes: kb|g.32187.CDS.3113

23. ADPribose ribophosphohydrolase, EC 3.6.1.-, 3.6.1.13, 3.6.1.21
   H2O + ADPribose => AMP + 2 H+ + ribose-5-phosphate  (cytosol_0)
   Genes: kb|g.32187.CDS.4178 or kb|g.32187.CDS.4177 or kb|g.32187.CDS.1450

24. ATP:sulfate adenylyltransferase, EC 2.7.7.4
   ATP + Sulfate <=> PPi + APS  (cytosol_0)
   Genes: kb|g.32187.CDS.5329

25. ATP:adenylylsulfate 3'-phosphotransferase, EC 2.7.1.25
   ATP + APS <=> ADP + 3-phosphoadenylylsulfate + H+  (cytosol_0)
   Genes: kb|g.32187.CDS.4582

26. ATP GTP 3 diphosphotransferase, EC 2.7.6.5
   ATP + GTP <=> AMP + 2 H+ + Guanosine 5'-triphosphate,3'-diphosphate  (cytosol_0)
   Genes: ((kb|g.32187.CDS.5045)) or ((kb|g.32187.CDS.3554))

27. ATP diphosphate lyase cyclizing 3 5 cyclic AMP forming, EC 4.6.1.1
   ATP => PPi + H+ + cAMP  (cytosol_0)
   Genes: ((kb|g.32187.CDS.2844 or kb|g.32187.CDS.3843 or kb|g.32187.CDS.3345 or kb|g.32187.CDS.1079 or kb|g.32187.CDS.4886 or kb|g.32187.CDS.5346 or kb|g.32187.CDS.2048 or kb|g.32187.CDS.1009 or kb|g.32187.CDS.2944 or kb|g.32187.CDS.6290 or kb|g.32187.CDS.991 or kb|g.32187.CDS.5339 or kb|g.32187.CDS.6514 or kb|g.32187.CDS.5225 or kb|g.32187.CDS.2042 or kb|g.32187.CDS.1440 or kb|g.32187.CDS.4450 or kb|g.32187.CDS.3982 or kb|g.32187.CDS.5434 or kb|g.32187.CDS.1558 or kb|g.32187.CDS.2941 or kb|g.32187.CDS.1281 or kb|g.32187.CDS.2942 or kb|g.32187.CDS.1114 or kb|g.32187.CDS.762 or kb|g.32187.CDS.2809 or kb|g.32187.CDS.886 or kb|g.32187.CDS.462 or kb|g.32187.CDS.3788 or kb|g.32187.CDS.1839 or kb|g.32187.CDS.2924 or kb|g.32187.CDS.6450 or kb|g.32187.CDS.5512 or kb|g.32187.CDS.2573 or kb|g.32187.CDS.424 or kb|g.32187.CDS.5955 or kb|g.32187.CDS.3405 or kb|g.32187.CDS.2012 or kb|g.32187.CDS.5592 or kb|g.32187.CDS.1399 or kb|g.32187.CDS.2786 or kb|g.32187.CDS.4729 or kb|g.32187.CDS.6100 or kb|g.32187.CDS.3160 or kb|g.32187.CDS.1218 or kb|g.32187.CDS.165)) or ((kb|g.32187.CDS.2941 or kb|g.32187.CDS.1558 or kb|g.32187.CDS.3982 or kb|g.32187.CDS.4450 or kb|g.32187.CDS.5434 or kb|g.32187.CDS.2042 or kb|g.32187.CDS.1440 or kb|g.32187.CDS.6290 or kb|g.32187.CDS.6514 or kb|g.32187.CDS.5339 or kb|g.32187.CDS.5225 or kb|g.32187.CDS.991 or kb|g.32187.CDS.2048 or kb|g.32187.CDS.4886 or kb|g.32187.CDS.5346 or kb|g.32187.CDS.2944 or kb|g.32187.CDS.1009 or kb|g.32187.CDS.3345 or kb|g.32187.CDS.1079 or kb|g.32187.CDS.2844 or kb|g.32187.CDS.3843 or kb|g.32187.CDS.3160 or kb|g.32187.CDS.165 or kb|g.32187.CDS.1218 or kb|g.32187.CDS.6100 or kb|g.32187.CDS.4729 or kb|g.32187.CDS.2786 or kb|g.32187.CDS.2012 or kb|g.32187.CDS.5592 or kb|g.32187.CDS.1399 or kb|g.32187.CDS.5955 or kb|g.32187.CDS.424 or kb|g.32187.CDS.2573 or kb|g.32187.CDS.5512 or kb|g.32187.CDS.3405 or kb|g.32187.CDS.1839 or kb|g.32187.CDS.6450 or kb|g.32187.CDS.2924 or kb|g.32187.CDS.462 or kb|g.32187.CDS.3788 or kb|g.32187.CDS.762 or kb|g.32187.CDS.1281 or kb|g.32187.CDS.1114 or kb|g.32187.CDS.2942 or kb|g.32187.CDS.886 or kb|g.32187.CDS.2809))

28. Urea amidohydrolase, EC 3.5.1.5
   H2O + 2 H+ + Urea => CO2 + 2 NH3  (cytosol_0)
   Genes: ((kb|g.32187.CDS.1590) and (kb|g.32187.CDS.1121) and (kb|g.32187.CDS.1426)) or ((kb|g.32187.CDS.2266) and (kb|g.32187.CDS.2480) and (kb|g.32187.CDS.2593) and (kb|g.32187.CDS.1827))

29. ATP dAMP phosphotransferase, EC 2.7.4.11, 2.7.4.3
   ATP + H+ + dAMP <=> ADP + dADP  (cytosol_0)
   Genes: kb|g.32187.CDS.6554 or kb|g.32187.CDS.3341

30. ATP dADP phosphotransferase, EC 2.7.4.6
   ATP + dADP <=> ADP + dATP  (cytosol_0)
   Genes: kb|g.32187.CDS.3113

31. IMP:NAD+ oxidoreductase, EC 1.1.1.205
   H2O + NAD + IMP <=> NADH + H+ + XMP  (cytosol_0)
   Genes: kb|g.32187.CDS.3167 or kb|g.32187.CDS.4926

32. Xanthosine-5'-phosphate:L-glutamine amido-ligase (AMP-forming), EC 6.3.5.2
   H2O + ATP + L-Glutamine + XMP => PPi + AMP + L-Glutamate + 3 H+ + GMP  (cytosol_0)
   Genes: kb|g.32187.CDS.737

33. ATP:adenosine 5'-phosphotransferase, EC 2.7.1.20, 2.7.1.74
   ATP + Adenosine <=> ADP + AMP + H+  (cytosol_0)
   Genes: kb|g.32187.CDS.721

34. 5-Hydroxyisourate amidohydrolase, EC 3.5.2.17
   H2O + 5-Hydroxyisourate => H+ + 5-Hydroxy-2-oxo-4-ureido-2,5-dihydro-1H-imidazole-5-carboxylate  (cytosol_0)
   Genes: kb|g.32187.CDS.4171 or kb|g.32187.CDS.1001 or kb|g.32187.CDS.4340

35. rxn04457
   5-Hydroxy-2-oxo-4-ureido-2,5-dihydro-1H-imidazole-5-carboxylate => CO2 + (R)-Allantoin  (cytosol_0)
   Genes: unknown gene

36. Guanine aminohydrolase, EC 3.5.4.3
   H2O + H+ + Guanine => NH3 + XAN  (cytosol_0)
   Genes: ((kb|g.32187.CDS.3783)) or ((kb|g.32187.CDS.3446))

37. XMP:pyrophosphate phosphoribosyltransferase, EC 2.4.2.22, 2.4.2.8
   PRPP + XAN => PPi + H+ + XMP  (cytosol_0)
   Genes: kb|g.32187.CDS.5322

38. Deoxyadenosine aminohydrolase, EC 3.5.4.4
   H2O + H+ + Deoxyadenosine => NH3 + Deoxyinosine  (cytosol_0)
   Genes: kb|g.32187.CDS.3446

39. Adenosine aminohydrolase, EC 3.5.4.4
   H2O + H+ + Adenosine => NH3 + Inosine  (cytosol_0)
   Genes: kb|g.32187.CDS.3446

40. 2 Deoxyadenosine 5 triphosphate oxydized thioredoxin 2 oxidoreductase, EC 1.17.4.2
   ATP + trdrd => H2O + dATP + trdox  (cytosol_0)
   Genes: unknown gene

41. 2 Deoxyguanosine 5 triphosphate oxydized thioredoxin 2 oxidoreductase, EC 1.17.4.2
   trdrd + GTP => trdox + dGTP + H2O  (cytosol_0)
   Genes: unknown gene

Genes: kb|g.32187.CDS.4414, kb|g.32187.CDS.4582, kb|g.32187.CDS.5045, kb|g.32187.CDS.3341, kb|g.32187.CDS.6554, kb|g.32187.CDS.1078, kb|g.32187.CDS.5842, kb|g.32187.CDS.737, kb|g.32187.CDS.4131, kb|g.32187.CDS.4205, kb|g.32187.CDS.5774, kb|g.32187.CDS.5749, kb|g.32187.CDS.778, kb|g.32187.CDS.3113, kb|g.32187.CDS.3035, kb|g.32187.CDS.4708, kb|g.32187.CDS.5322, kb|g.32187.CDS.1048, kb|g.32187.CDS.5386, kb|g.32187.CDS.2274, kb|g.32187.CDS.4178, kb|g.32187.CDS.4177, kb|g.32187.CDS.1450, kb|g.32187.CDS.1842, kb|g.32187.CDS.5329, kb|g.32187.CDS.3554, kb|g.32187.CDS.2844, kb|g.32187.CDS.3843, kb|g.32187.CDS.3345, kb|g.32187.CDS.1079, kb|g.32187.CDS.4886, kb|g.32187.CDS.5346, kb|g.32187.CDS.2048, kb|g.32187.CDS.1009, kb|g.32187.CDS.2944, kb|g.32187.CDS.6290, kb|g.32187.CDS.991, kb|g.32187.CDS.5339, kb|g.32187.CDS.6514, kb|g.32187.CDS.5225, kb|g.32187.CDS.2042, kb|g.32187.CDS.1440, kb|g.32187.CDS.4450, kb|g.32187.CDS.3982, kb|g.32187.CDS.5434, kb|g.32187.CDS.1558, kb|g.32187.CDS.2941, kb|g.32187.CDS.1281, kb|g.32187.CDS.2942, kb|g.32187.CDS.1114, kb|g.32187.CDS.762, kb|g.32187.CDS.2809, kb|g.32187.CDS.886, kb|g.32187.CDS.462, kb|g.32187.CDS.3788, kb|g.32187.CDS.1839, kb|g.32187.CDS.2924, kb|g.32187.CDS.6450, kb|g.32187.CDS.5512, kb|g.32187.CDS.2573, kb|g.32187.CDS.424, kb|g.32187.CDS.5955, kb|g.32187.CDS.3405, kb|g.32187.CDS.2012, kb|g.32187.CDS.5592, kb|g.32187.CDS.1399, kb|g.32187.CDS.2786, kb|g.32187.CDS.4729, kb|g.32187.CDS.6100, kb|g.32187.CDS.3160, kb|g.32187.CDS.1218, kb|g.32187.CDS.165, kb|g.32187.CDS.1590, kb|g.32187.CDS.1121, kb|g.32187.CDS.1426, kb|g.32187.CDS.2266, kb|g.32187.CDS.2480, kb|g.32187.CDS.2593, kb|g.32187.CDS.1827, kb|g.32187.CDS.3167, kb|g.32187.CDS.4926, kb|g.32187.CDS.2961, kb|g.32187.CDS.2089, kb|g.32187.CDS.5246, kb|g.32187.CDS.721, kb|g.32187.CDS.4171, kb|g.32187.CDS.1001, kb|g.32187.CDS.4340, kb|g.32187.CDS.3783, kb|g.32187.CDS.3446, kb|g.32187.CDS.229